Cofactor and Prosthetic Group Biosynthesis in Saccharomyces cerevisiae S288C
Subsystem of Results_151012_glucose_0.25_iMM904_NADcorrected_1127_FTHFLm_YPD (tlawrence3/Tasmanian-Devil), a genome-scale metabolic model of Saccharomyces cerevisiae S288C. It holds 33 reactions and 23 genes.
The model file names no subsystems; reactions are grouped by the subsystem or pathway that their identifiers have in BiGG, VMH, KEGG or MetaCyc, so a group may be only a fragment of its pathway.

reaction | equation | compartment | EC | gene rule | PMID
4-amino-4-deoxychorismate synthase | chorismate + L_Glutamine => 4 amino 4 deoxychorismate + L_Glutamate | cytosol | 2.6.1.85 | ABZ1 [YNR033W] | -
4-aminobenzoate synthase | 4 amino 4 deoxychorismate => 4_Aminobenzoate + H + Pyruvate | cytosol | 4.1.3.38 | ABZ2 [YMR289W] | -
Dihydrofolate synthase | ATP + Dihydropteroate + L_Glutamate => ADP + 7 8 Dihydrofolate + H + Phosphate | cytosol | 6.3.2.12, 6.3.2.17 | - | -
Gamma-glutamylcysteine synthetase | ATP + L_Cysteine + L_Glutamate => ADP + gamma L Glutamyl L cysteine + H + Phosphate | cytosol | 6.3.2.2 | GSH1 [YJL101C] | -
Glutathione synthetase | ATP + gamma L Glutamyl L cysteine + Glycine => ADP + Reduced_glutathione + H + Phosphate | cytosol | 6.3.2.3 | GSH2 [YOL049W] | -
Chorismate pyruvate lyase | chorismate => 4_Hydroxybenzoate + Pyruvate | cytosol | 4.1.3.40 | - | -
3,4-Dihydroxy-2-butanone-4-phosphate synthase | D Ribulose 5 phosphate => 3 4 dihydroxy 2 butanone 4 phosphate + Formate + H | cytosol | 4.1.99.12 | RIB3 [YDR487C] | -
Riboflavin synthase | 4 1 D Ribitylamino 5 aminouracil + 3 4 dihydroxy 2 butanone 4 phosphate => 6 7 Dimethyl 8 1 D ribityl lumazine + 2 H2O + Phosphate | cytosol | 2.5.1.78, 2.5.1.9 | RIB4 [YOL143C] | -
Riboflavin synthase | 2 6 7 Dimethyl 8 1 D ribityl lumazine => 4 1 D Ribitylamino 5 aminouracil + Riboflavin | cytosol | 2.5.1.9 | RIB5 [YBR256C] | -
Riboflavin kinase | ATP + Riboflavin => ADP + FMN + H | cytosol | 2.7.1.26 | FMN1 [YDR236C] | -
FMN adenylyltransferase | ATP + FMN + H => FAD + Diphosphate | cytosol | 2.7.7.2 | FAD1 [YDL045C] | -
GTP cyclohydrolase I | GTP + H2O => 2 Amino 4 hydroxy 6 erythro 1 2 3 trihydroxypropyl dihydropteridine triphosphate + Formate + H | cytosol | 3.5.4.16 | FOL2 [YGR267C] | -
Dihydroneopterin triphosphate pyrophosphatase | 2 Amino 4 hydroxy 6 erythro 1 2 3 trihydroxypropyl dihydropteridine triphosphate + H2O => Dihydroneopterin_monophosphate + H + Diphosphate | cytosol | 3.6.1.67 | - | -
Dihydroneopterin monophosphate dephosphorylase | Dihydroneopterin_monophosphate + H2O => Dihydroneopterin + Phosphate | cytosol | 3.6.1, 3.6.1.- | GET3 [YDL100C] | -
Isopentenyl-diphosphate D-isomerase | Isopentenyl_diphosphate <=> Dimethylallyl_diphosphate | cytosol | 5.3.3.2 | IDI1 [YPL117C] | -
Dimethylallyltranstransferase | Dimethylallyl_diphosphate + Isopentenyl_diphosphate => Geranyl_diphosphate + Diphosphate | cytosol | 2.5.1.1 | ERG20 [YJL167W] | -
Geranyltranstransferase | Geranyl_diphosphate + Isopentenyl_diphosphate => Farnesyl_diphosphate + Diphosphate | cytosol | 2.5.1.10 | ERG20 [YJL167W] | -
NAD kinase | ATP + NAD+ => ADP + H + NADP+ | cytosol | 2.7.1.23 | UTR1 [YJR049C] or YEF1 [YEL041W] or POS5 [YPL188W] | -
NADP phosphatase | H2O + NADP+ => NAD+ + Phosphate | cytosol | 3.1.3.-, 3.1.3.1, 3.1.3.2 | - | -
NAD synthase (nh3) | ATP + Deamino_NAD + Ammonium => AMP + H + NAD+ + Diphosphate | cytosol | 6.3.1.5, 6.3.5.1 | QNS1 [YHR074W] | -
Pyrimidine phosphatase | 5 Amino 6 5 phosphoribitylamino uracil + H2O => 4 1 D Ribitylamino 5 aminouracil + Phosphate | cytosol | 3.1.3.-, 3.1.3.104 | - | -
Pantothenate kinase | ATP + R Pantothenate => D 4 Phosphopantothenate + ADP + H | cytosol | 2.7.1.33 | CAB1 [YDR531W] | -
Phosphopantothenate-cysteine ligase | D 4 Phosphopantothenate + CTP + L_Cysteine => N R 4 Phosphopantothenoyl L cysteine + CMP + H + Diphosphate | cytosol | 6.3.2.5 | - | -
Phosphopantothenoylcysteine decarboxylase | N R 4 Phosphopantothenoyl L cysteine + H => CO2 + Pantetheine 4 phosphate | cytosol | 4.1.1.36 | - | -
Pantetheine-phosphate adenylyltransferase | ATP + H + Pantetheine 4 phosphate => Dephospho_CoA + Diphosphate | cytosol | 2.7.7.3 | - | -
Dephospho-CoA kinase | ATP + Dephospho_CoA => ADP + Coenzyme_A + H | cytosol | 2.7.1.24 | - | -
Porphobilinogen synthase | 2 5 Amino 4 oxopentanoate => 2 H2O + H + Porphobilinogen | cytosol | 4.2.1.24 | HEM2 [YGL040C] | -
Hydroxymethylbilane synthase | H2O + 4 Porphobilinogen => Hydroxymethylbilane + 4 Ammonium | cytosol | 2.5.1.61, 4.3.1.8 | HEM3 [YDL205C] | -
Uroporphyrinogen-III synthase | Hydroxymethylbilane => H2O + Uroporphyrinogen_III | cytosol | 4.2.1.75 | HEM4 [YOR278W] | -
Uroporphyrinogen decarboxylase (uroporphyrinogen III) | 4 H + Uroporphyrinogen_III => 4 CO2 + Coproporphyrinogen_III | cytosol | 4.1.1.37 | HEM12 [YDR047W] | -
Coproporphyrinogen oxidase (O2 required) | Coproporphyrinogen_III + 2 H + O2 => 2 CO2 + 2 H2O + Protoporphyrinogen_IX | cytosol | 1.3.3.3 | HEM13 [YDR044W] | -
Hypothetical enyme | H2O + Pyridoxamine 5 phosphate => Phosphate + Pyridoxamine | cytosol | 3.1.3.74 | - | -
Pyridoxamine kinase | ATP + Pyridoxamine => ADP + H + Pyridoxamine 5 phosphate | cytosol | 2.7.1.35 | - | -

Genes: ABZ2, ABZ1, HEM13, RIB3, ERG20, GET3, FAD1, GSH1, GSH2, FOL2, HEM3, IDI1, UTR1, YEF1, POS5, QNS1, CAB1, HEM2, FMN1, RIB4, RIB5, HEM4, HEM12